Reactions with no subsystem in Mycoplasma fermentans (strain JER) (part 1 of 2)
Subsystem of Path2Models BMID000000141146, a genome-scale metabolic model of Mycoplasma fermentans (strain JER). It holds 191 reactions and 114 genes.

reaction | equation | compartment | EC | gene rule | PMID
MNXR21031_i | (5-hydroxyindol-3-yl)acetaldehyde + L-cysteine zwitterion <-> 5-hydroxyindole thiazolidine carboxylate + H2O | intracellular | - | - | -
MNXR22215_i | 2 Fe(2+) + 2 dioxygen <-> 2 Fe(3+) + 2 superoxide | intracellular | - | - | -
MNXR62621_i | H(+) + Fe(2+) + hydrogen peroxide <-> Fe(3+) + H2O + hydroxyl | intracellular | - | - | -
MNXR62371_i | H(+) + 8-oxo-GTP <-> GTP + hydroxyl | intracellular | - | - | -
MNXR22398_i | 2,3-diketogulonate <-> 2-carboxy-L-xylonolactone | intracellular | - | - | -
MNXR22399_i | H2O + 2-carboxy-L-xylonolactone <-> H(+) + 2-carboxy-L-threo-pentonate | intracellular | - | - | -
MNXR22393_i | 3 H(+) + L-threonate + oxalate(2-) <-> hydrogen peroxide + dehydroascorbate (bicyclic form) | intracellular | - | - | -
MNXR22397_i | 3 H(+) + cyclic-2,3-O-oxalyl-L-threonate <-> dehydroascorbate (bicyclic form) | intracellular | - | - | -
MNXR22392_i | H(+) + H2O + L-dehydroascorbate <-> dehydroascorbate (bicyclic form) | intracellular | - | - | -
MNXR22391_i | H(+) + 2,3-diketogulonate <-> dehydroascorbate (bicyclic form) | intracellular | - | - | -
MNXR63219_i | H(+) + a 2(R)-hydroperoxy fatty acid <-> CO(2) + H2O + fatty aldehyde | intracellular | - | - | -
pyruvate:NAD+ 2-oxidoreductase (CoA-acetylating) | CoA + pyruvate + NAD(+) <-> NADH(2-) + CO(2) + acetyl-CoA(4-) | intracellular | 1.2.1.-, 1.2.1.51, 1.2.4.1, 1.8.1.4, 2.3.1.12 | MFE_06870 or MFE_06880 or MFE_06890 or MFE_06900 | -
MNXR61851_i | CoA + acetoacetyl-CoA <-> 2 acetyl-CoA(4-) | intracellular | 2.3.1.9 | - | -
MNXR24111_i | CoA + a [pyruvate dehydrogenase E2 protein] N6-S-acetyldihydrolipoyl-L-lysine <-> a [pyruvate dehydrogenase E2 protein] N6-dihydrolipoyl-L-lysine + acetyl-CoA(4-) | intracellular | 2.3.1.12 | - | -
MNXR24110_i | H(+) + NADH(2-) + a [pyruvate dehydrogenase E2 protein] N6-lipoyl-L-lysine <-> a [pyruvate dehydrogenase E2 protein] N6-dihydrolipoyl-L-lysine + NAD(+) | intracellular | 1.8.1.4 | MetaCyc_GI6C_684_MONOMER | -
2-Oxoglutarate dehydrogenase complex | CoA + 2-oxoglutarate + NAD(+) <-> NADH(2-) + CO(2) + succinyl-CoA(5-) | intracellular | 1.2.1.52, 1.2.4.2, 1.8.1.4, 2.3.1.61 | MFE_06870 | -
2-oxoglutarate:[dihydrolipoyllysine-residue succinyltransferase]-lipoyllysine 2-oxidoreductase (decarboxylating, acceptor-succinylating) | 2 H(+) + 2-oxoglutarate + Enzyme N6-(lipoyl)lysine <-> CO(2) + [Dihydrolipoyllysine-residue succinyltransferase] S-succinyldihydrolipoyllysine | intracellular | 1.2.4.2 | MFE_06870 | -
R09094 | H(+) + formate <-> CO(2) + H2 | intracellular | - | - | -
MNXR22886_i | H(+) + 3-methyl-2-oxobutanoate <-> CO(2) + isobutyraldehyde | intracellular | 4.1.1.72 | - | -
MNXR22890_i | H(+) + NADH(2-) + isobutyraldehyde <-> isobutanol + NAD(+) | intracellular | 1.1.1.1 | MetaCyc_GI6C_611_MONOMER | -
RXN-13872 | NAD(+) <-> cyclic ADP-ribose: C15H20N5O13P2 + nicotinamide | intracellular | - | - | -
RXN-13873 | cyclic ADP-ribose: C15H20N5O13P2 + H2O <-> ADP-D-ribose + H(+) | intracellular | - | - | -
NADH:acceptor oxidoreductase | H(+) + NADH(2-) + an oxidized electron acceptor <-> AH2 + NAD(+) | intracellular | 1.6.99.3, 1.6.99.5 | MetaCyc_GI6C_756_MONOMER | -
MNXR62255_i | 2 H(+) + ascorbate + an oxidized electron acceptor <-> AH2 + Ascorbate radical | intracellular | - | - | -
MNXR57496_i | H(+) + ascorbate + L-dehydroascorbate <-> 2 Ascorbate radical | intracellular | 1.11.1.11 | - | -
MNXR56782_i | 2 H2O + 2 Ascorbate radical <-> 2 H(+) + 2 ascorbate + hydrogen peroxide | intracellular | 1.11.1.11 | - | -
MNXR22154_i | H(+) + 2 ascorbate + hydrogen peroxide <-> ascorbate + 2 H2O + L-dehydroascorbate | intracellular | 1.11.1.11 | - | -
Dihydrolipoamide:NAD+ oxidoreductase | H(+) + NADH(2-) + lipoamide <-> (R)-dihydrolipoamide + NAD(+) | intracellular | 1.8.1.4 | MetaCyc_GI6C_684_MONOMER | -
MNXR22908_i | H(+) + NADH(2-) + 2-methylbutanal <-> 2-methylbutan-1-ol + NAD(+) | intracellular | 1.1.1.1 | MetaCyc_GI6C_611_MONOMER | -
MNXR22689_i | H(+) + NADH(2-) + 3-indoleglycolaldehyde <-> NAD(+) + indole-3-glycol | intracellular | 1.1.1.1 | MetaCyc_GI6C_611_MONOMER | -
MNXR21032_i | H(+) + NADH(2-) + (5-hydroxyindol-3-yl)acetaldehyde <-> NAD(+) + 5-hydroxytryptophol | intracellular | 1.1.1.1 | MetaCyc_GI6C_611_MONOMER | -
3-Methylbutanol:NAD(P) oxidoreductase | H(+) + NADH(2-) + 3-methylbutanal <-> isoamylol + NAD(+) | intracellular | 1.1.1.1, 1.1.1.265 | MetaCyc_GI6C_611_MONOMER | -
RXN66-478 | phytol + NAD(+) <-> phytenal: C20H38O + NADH(2-) + H(+) | intracellular | - | MetaCyc_GI6C_611_MONOMER | -
MNXR22348_i | NADH(2-) + H2O <-> (6S)-6beta-hydroxy-1,4,5,6-tetrahydronicotinamide adenine dinucleotide | intracellular | - | - | -
MNXR22349_i | NADH(2-) + H2O <-> (6R)-6beta-hydroxy-1,4,5,6-tetrahydronicotinamide adenine dinucleotide | intracellular | - | - | -
MNXR21100_i | H(+) + NADH(2-) + 3-methoxy-4-hydroxyphenylglycolaldehyde <-> 3-methoxy-4-hydroxyphenylglycol + NAD(+) | intracellular | 1.1.1.1 | MetaCyc_GI6C_611_MONOMER | -
Secondary_alcohol:NAD+ oxidoreductase | H(+) + NADH(2-) + ketone <-> a secondary alcohol + NAD(+) | intracellular | 1.1.1.1, 1.1.1.- | MetaCyc_GI6C_611_MONOMER | -
MNXR22914_i | H(+) + NADH(2-) + 3-methylthiopropanal <-> 3-methylthiopropanol + NAD(+) | intracellular | 1.1.1.1 | MetaCyc_GI6C_611_MONOMER | -
R04049 | H(+) + NADH(2-) + 3-dehydro-2-deoxy-D-gluconate <-> 2-deoxy-D-gluconate + NAD(+) | intracellular | 1.1.1.125 | MetaCyc_GI6C_471_MONOMER | -
MNXR61938_i | DNA + NAD(+) + (deoxynucleotides)(m) <-> AMP + beta-nicotinamide D-ribonucleotide + (deoxynucleotides)(m) | intracellular | 6.5.1.2 | MetaCyc_GI6C_379_MONOMER | -
RXN0-7024 | (-)-ureidoglycolate + NAD(+) <-> oxalurate + NADH(2-) + H(+) | intracellular | - | - | -
fluoroacetaldehyde:NAD+ oxidoreductase | H2O + fluoroacetaldehyde + NAD(+) <-> 2 H(+) + NADH(2-) + fluoroacetate | intracellular | 1.2.1.69 | - | -
MNXR22918_i | H(+) + NADH(2-) + an [apo BCAA dehydrogenase E2 protein] N6-lipoyl-L-lysine <-> an [apo BCAA dehydrogenase E2 protein] N6-dihydrolipoyl-L-lysine + NAD(+) | intracellular | 1.8.1.4 | MetaCyc_GI6C_684_MONOMER | -
MNXR22917_i | H(+) + NADH(2-) + a [2-oxoglutarate dehydrogenase E2 protein] N6-lipoyl-L-lysine <-> a [2-oxoglutarate dehydrogenase E2 protein] N6-dihydrolipoyl-L-lysine + NAD(+) | intracellular | 1.8.1.4 | MetaCyc_GI6C_684_MONOMER | -
MNXR61473_i | H(+) + NADH(2-) + a [lipoyl-carrier protein] N6-lipoyl-L-lysine <-> a [lipoyl-carrier protein] N6-dihydrolipoyl-L-lysine + NAD(+) | intracellular | 1.8.1.4 | MetaCyc_GI6C_684_MONOMER | -
MNXR23378_i | H(+) + NADH(2-) + a [glycine-cleavage complex H protein] N6-lipoyl-L-lysine <-> a [glycine-cleavage complex H protein] N6-dihydrolipoyl-L-lysine + NAD(+) | intracellular | 1.8.1.4 | - | -
MNXR20390_i | a [glycine-cleavage complex H protein] N6-aminomethyldihydrolipoyl-L-lysine + (6S)-5,6,7,8-tetrahydrofolate <-> a [glycine-cleavage complex H protein] N6-dihydrolipoyl-L-lysine + NH4(+) + (6R)-5,10-methylenetetrahydrofolate | intracellular | 2.1.2.10 | - | -
R09093 | (6R)-5,10-methylenetetrahydrofolate + H2O <-> formaldehyde + (6S)-5,6,7,8-tetrahydrofolate | intracellular | - | - | -
MNXR62026_i | (6S)-5,6,7,8-tetrahydrofolate + N-formylmethionyl-tRNA(fMet) <-> 10-formyltetrahydrofolate(2-) + L-methionyl-tRNA(fMet) | intracellular | 2.1.2.9 | MetaCyc_GI6C_501_MONOMER | -
MNXR24226_i | H(+) + NH4(+) <-> NH4(+) | intracellular | - | - | -
Monocarboxylic acid amide amidohydrolase | H2O + monocarboxylic acid amide <-> H(+) + NH4(+) + fatty acid anion | intracellular | 3.5.1.4 | MetaCyc_GI6C_314_MONOMER | -
1,2-Diacyl-sn-glycerol acylhydrolase | H2O + 1,2-diacyl-sn-glycerol <-> H(+) + 2-acylglycerol + fatty acid anion | intracellular | 3.1.1.-, 3.1.1.3 | - | -
MNXR63184_i | 2-acylglycerol <-> a monoacylglycerol | intracellular | - | - | -
R07641 | 2 H(+) + carbamoyl phosphate(2-) + 2 ADP + phosphate <-> NH4(+) + 2 ATP + bicarbonate | intracellular | 6.3.4.16, 6.3.5.5 | - | -
MNXR6776_i | oxaloacetate + phosphate <-> bicarbonate + phosphoenolpyruvate | intracellular | 4.1.1.31 | - | -
MNXR61613_i | pyruvate + 3'-phospho-L-histidine <-> a [protein]-L-histidine + phosphoenolpyruvate | intracellular | 2.7.3.9 | MetaCyc_GI6C_416_MONOMER | -
MNXR62005_i | 3'-phospho-L-histidine + alpha-lactose <-> lactose 6-phosphate + a [protein]-L-histidine | intracellular | 2.7.1.69 | MetaCyc_GI6C_36_MONOMER or MetaCyc_GI6C_37_MONOMER or MetaCyc_GI6C_44_MONOMER or MetaCyc_GI6C_384_MONOMER or MetaCyc_GI6C_428_MONOMER or MetaCyc_GI6C_466_MONOMER or MetaCyc_GI6C_467_MONOMER or MetaCyc_GI6C_468_MONOMER or MetaCyc_GI6C_722_MONOMER | -
MNXR61950_i | H2O + a [protein]-L-histidine + D-fructofuranose 1-phosphate(2-) <-> keto-D-fructose + 3'-phospho-L-histidine | intracellular | 2.7.1.69 | MetaCyc_GI6C_36_MONOMER or MetaCyc_GI6C_37_MONOMER or MetaCyc_GI6C_44_MONOMER or MetaCyc_GI6C_384_MONOMER or MetaCyc_GI6C_428_MONOMER or MetaCyc_GI6C_466_MONOMER or MetaCyc_GI6C_467_MONOMER or MetaCyc_GI6C_468_MONOMER or MetaCyc_GI6C_722_MONOMER | -
MNXR61610_i | sucrose + 3'-phospho-L-histidine <-> a [protein]-L-histidine + sugar phosphate | intracellular | 2.7.1.69 | MetaCyc_GI6C_36_MONOMER or MetaCyc_GI6C_37_MONOMER or MetaCyc_GI6C_44_MONOMER or MetaCyc_GI6C_384_MONOMER or MetaCyc_GI6C_428_MONOMER or MetaCyc_GI6C_466_MONOMER or MetaCyc_GI6C_467_MONOMER or MetaCyc_GI6C_468_MONOMER or MetaCyc_GI6C_722_MONOMER | -
MNXR24112_i | H(+) + pyruvate + a [pyruvate dehydrogenase E2 protein] N6-lipoyl-L-lysine <-> CO(2) + a [pyruvate dehydrogenase E2 protein] N6-S-acetyldihydrolipoyl-L-lysine | intracellular | 1.2.4.1 | MetaCyc_GI6C_686_MONOMER or MetaCyc_GI6C_687_MONOMER | -
MNXR62612_i | Thiamine diphosphate + a [pyruvate dehydrogenase E2 protein] N6-S-acetyldihydrolipoyl-L-lysine <-> a [pyruvate dehydrogenase E2 protein] N6-lipoyl-L-lysine + 2-Hydroxyethyl-ThPP | intracellular | - | MetaCyc_GI6C_686_MONOMER or MetaCyc_GI6C_687_MONOMER | -
MNXR3069_i | D-threo-isocitrate(3-) + NADP(+) <-> CO(2) + 2-oxoglutarate + NADPH | intracellular | 1.1.1.42 | - | -
MNXR20389_i | glycine + a [glycine-cleavage complex H protein] N6-lipoyl-L-lysine <-> a [glycine-cleavage complex H protein] N6-aminomethyldihydrolipoyl-L-lysine + CO(2) | intracellular | 1.4.4.2 | - | -
MNXR24255_i | beta-D-ribose <-> aldehydo-D-ribose | intracellular | - | - | -
MNXR6175_i | H2O + uridine <-> uracil + aldehydo-D-ribose | intracellular | 3.2.2.3 | - | -
MNXR20082_i | H2O + adenosine <-> adenine + aldehydo-D-ribose | intracellular | 3.2.2.7 | - | -
MNXR5507_i | H2O + cytidine <-> aldehydo-D-ribose + cytosine | intracellular | 3.2.2.- | - | -
MNXR24172_i | H2O + guanosine <-> aldehydo-D-ribose + guanine | intracellular | 3.2.2.1 | - | -
MNXR21667_i | 5'-chloro-5'-deoxyadenosine + phosphate <-> 5-chloro-5-deoxyribose 1-phosphate + adenine | intracellular | 2.4.2.1 | MetaCyc_GI6C_136_MONOMER or MetaCyc_GI6C_393_MONOMER or MetaCyc_GI6C_772_MONOMER | -
MNXR21687_i | 5'-deoxy-5'-fluoroadenosine + phosphate <-> 5-fluoro-5-deoxy-D-ribose-1-phosphate + adenine | intracellular | 2.4.2.1 | MetaCyc_GI6C_136_MONOMER or MetaCyc_GI6C_393_MONOMER or MetaCyc_GI6C_772_MONOMER | -
MNXR21688_i | 5-fluoro-5-deoxy-D-ribose-1-phosphate <-> 5-fluoro-5-deoxy-d-ribulose-1-phosphate | intracellular | 5.3.1.- | - | -
MNXR21689_i | fluoroacetaldehyde + glycerone phosphate <-> 5-fluoro-5-deoxy-d-ribulose-1-phosphate | intracellular | - | - | -
MNXR24137_i | uracil + an AP(apurinic or apyrimidinic) site created by glycosylic bond cleavage <-> a DNA with uracil | intracellular | 3.2.2.27 | MetaCyc_GI6C_105_MONOMER | -
MNXR22400_i | cyclic- 3,4-O-oxalyl-L-threonate <-> cyclic-2,3-O-oxalyl-L-threonate | intracellular | - | - | -
MNXR37313_i | beta-D-glucose 1-phosphate(2-) <-> alpha-D-glucose 1-phosphate(2-) | intracellular | - | - | -
1,4-alpha-D-Glucan:orthophosphate alpha-D-glucosyltransferase | linear maltodextrin + phosphate <-> linear maltodextrin + alpha-D-glucose 1-phosphate(2-) | intracellular | 2.4.1.1 | MetaCyc_GI6C_741_MONOMER | -
MNXR63885_i | phosphate + alpha-D-glucose <-> alpha-D-glucose 1-phosphate(2-) + alpha-D-glucose | intracellular | 2.4.1.1 | MetaCyc_GI6C_741_MONOMER | -
MNXR39720_i | H2O + alpha-maltotriose <-> beta-maltose + alpha-D-glucose | intracellular | 3.2.1.20 | - | -
MNXR39730_i | beta-D-glucose + alpha-maltotetraose <-> alpha-maltotriose + beta-maltose | intracellular | 2.4.1.25 | - | -
MNXR37183_i | beta-D-glucose + beta-D-glucose 1-phosphate(2-) <-> beta-maltose + phosphate | intracellular | 2.4.1.8 | MetaCyc_GI6C_587_MONOMER | -
MNXR39737_i | alpha-maltotriose + alpha-D-glucose 1-phosphate(2-) <-> alpha-maltotetraose + phosphate | intracellular | 2.4.1.1 | MetaCyc_GI6C_741_MONOMER | -
MNXR37145_i | alpha-maltotetraose + alpha-D-glucose 1-phosphate(2-) <-> glycogen + phosphate | intracellular | 2.4.1.1 | MetaCyc_GI6C_741_MONOMER | -
MNXR61973_i | limit dextrin + alpha-D-glucose 1-phosphate(2-) <-> glycogen + phosphate | intracellular | 2.4.1.1 | MetaCyc_GI6C_741_MONOMER | -
MNXR63884_i | H2O + limit dextrin <-> alpha-maltotetraose + a debranched limit dextrin | intracellular | 3.2.1.33 | - | -
MNXR37839_i | alpha-D-glucose 1-phosphate(2-) <-> a debranched limit dextrin + phosphate | intracellular | 2.4.1.1 | MetaCyc_GI6C_741_MONOMER | -
MNXR19762_i | beta-D-glucose + a debranched limit dextrin <-> a limit dextrin with short branches + H2O | intracellular | 3.2.1.33 | - | -
MNXR63669_i | limit dextrin <-> a limit dextrin with short branches | intracellular | 2.4.1.25 | - | -
MNXR59098_i | H2O + pullulans <-> alpha-maltotriose | intracellular | 3.2.1.135, 3.2.1.41, 3.2.1.54 | MetaCyc_GI6C_589_MONOMER | -
MNXR37560_i | a linear malto-oligosaccharide + phosphate <-> a linear malto-oligosaccharide + alpha-D-glucose 1-phosphate(2-) | intracellular | 2.4.1.1 | MetaCyc_GI6C_741_MONOMER | -
MNXR37629_i | a long-linear glucan + phosphate <-> a long-linear glucan + alpha-D-glucose 1-phosphate(2-) | intracellular | 2.4.1.1 | MetaCyc_GI6C_741_MONOMER | -
MNXR22479_i | a large-branched glucan + H2O <-> a long-linear glucan | intracellular | 3.2.1.41 | MetaCyc_GI6C_589_MONOMER | -
D-Glucose-1-phosphate phosphohydrolase | H2O + alpha-D-glucose 1-phosphate(2-) <-> D-glucopyranose + phosphate | intracellular | 3.1.3.10 | - | -
MNXR5047_i | H2O + thiamine(1+) monophosphate(2-) <-> thiamine(1+) + phosphate | intracellular | 3.1.3.2 | MetaCyc_GI6C_695_MONOMER | -
MNXR63871_i | ADP + single-stranded DNA + phosphate <-> a supercoiled duplex DNA + ATP | intracellular | - | MetaCyc_GI6C_124_MONOMER or MetaCyc_GI6C_436_MONOMER or MetaCyc_GI6C_445_MONOMER or MetaCyc_GI6C_582_MONOMER or MetaCyc_GI6C_650_MONOMER or MetaCyc_GI6C_668_MONOMER or MetaCyc_GI6C_675_MONOMER | -
MNXR49662_i | cellodextrin <-> cellulose + H2O | intracellular | 3.2.1.4 | MetaCyc_GI6C_257_MONOMER or MetaCyc_GI6C_564_MONOMER | -
MNXR24194_i | a DNA segment <-> a DNA segment in reverse orientation | intracellular | 5.99.1.- | MetaCyc_GI6C_561_MONOMER | -
MNXR19655_i | DNA combined with exogenous DNA to form a recombinational junction <-> resolution of recombinational junction formation of two intact strands | intracellular | 3.1.22.4 | MetaCyc_GI6C_404_MONOMER | -
MNXR63873_i | single-stranded DNA <-> a short RNA Segment | intracellular | 2.7.7.- | MetaCyc_GI6C_360_MONOMER | -
MNXR24206_i | an insertion sequence element IS30 <-> an insertion sequence IS30 with integrated transposon | intracellular | 2.7.7.- | MetaCyc_GI6C_328_MONOMER | -
MNXR19661_i | RNase E degradation substrate mRNA <-> a single-stranded RNA | intracellular | 3.1.26.12 | MetaCyc_GI6C_250_MONOMER | -
MNXR24321_i | RNase E mRNA processing substrate <-> RNase E processing product mRNA + a single-stranded RNA | intracellular | 3.1.26.12 | MetaCyc_GI6C_250_MONOMER | -
MNXR19665_i | a tRNA precursor with a 5' extension and a short 3' extension <-> a single-stranded RNA + a tRNA precursor with a short 3' extension | intracellular | 3.1.26.5 | MetaCyc_GI6C_250_MONOMER | -
MNXR24322_i | 5S rRNA + 2 a single-stranded RNA <-> 9S rRNA | intracellular | 3.1.26.12 | MetaCyc_GI6C_250_MONOMER | -
MNXR24308_i | a tRNA precursor with a 5' extension <-> a single-stranded RNA + an uncharged tRNA | intracellular | 3.1.26.5 | MetaCyc_GI6C_250_MONOMER | -
MNXR24323_i | RNase G degradation substrate mRNA <-> 2 a single-stranded RNA | intracellular | 3.1.26.12 | MetaCyc_GI6C_250_MONOMER | -
MNXR19663_i | RNase III mRNA processing substrate <-> RNase III processing product mRNA + 2 a single-stranded RNA | intracellular | 3.1.26.3 | MetaCyc_GI6C_250_MONOMER or MetaCyc_GI6C_505_MONOMER | -
MNXR38002_i | a tRNA precursor with a short 3' extension <-> an uncharged tRNA + a nucleoside monophosphate | intracellular | 3.1.13.5 | - | -
MNXR38000_i | ribonucleoside diphosphate + an uncharged tRNA <-> a tRNA precursor with a short 3' extension + phosphate | intracellular | 2.7.7.56 | - | -